One subsystem of Generated by homology with MetaCyc database (JunGeng/Microbiota-D3), a genome-scale metabolic model of an organism or community that the file does not name: 3 reactions and 4 genes.

1. fumarase;fumarate hydratase;fumarase C;fumarase A;fumarase B, EC 4.2.1.2
   (S)-malate <=> fumarate + H2O  (system)
   Genes: WP_012740944.1
   Rhea 12463; KEGG R01082

2. citrate synthase, EC 2.3.3.16, 2.3.3.1
   acetyl-CoA + oxaloacetate + H2O => citrate + CoA + H+  (system)
   Genes: WP_012742038.1 or WP_041254321.1
   Rhea 16846; KEGG R00351

3. isocitrate dehydrogenase;NADP-dependent isocitrate dehydrogenase;NADP+-dependent isocitrate dehydrogenase, EC 1.1.1.42
   NADP+ + D-threo-isocitrate <=> 2-oxoglutarate + CO2 + NADPH  (system)
   Genes: WP_012742807.1
   Rhea 19632; KEGG R00267

Subsystem: TCA cycle I (prokaryotic)